filtered-Reactions.tbl (DriesClose/Validation-PaRMMoSaHN): stearate biosynthesis II (bacteria and plants)
Organism: an organism or community that the file does not name
14 reactions and 1 gene.

1. Butyryl-[acyl-carrier protein]:malonyl-CoA C-acyltransferase(decarboxylating, oxoacyl- and enoyl-reducing), EC 1.3.1.9
   H+ + NADH + But-2-enoyl-[acyl-carrier protein] → NAD + Butyryl-ACP  (cytosol)
   Genes: BCPNCO_02550

2. Tetradecanoyl-[acyl-carrier protein]:malonyl-CoA C-acyltransferase(decarboxylating, oxoacyl- and enoyl-reducing), EC 1.3.1.9
   H+ + NADH + (2E)-Tetradecenoyl-[acp] → NAD + Myristoyl-ACP  (cytosol)
   Genes: BCPNCO_02550

3. Dodecanoyl-[acyl-carrier protein]:malonyl-CoA C-acyltransferase(decarboxylating, oxoacyl- and enoyl-reducing), EC 1.3.1.9
   H+ + NADH + (2E)-Dodecenoyl-[acp] → NAD + Dodecanoyl-ACP  (cytosol)
   Genes: BCPNCO_02550

4. Octanoyl-[acyl-carrier protein]:malonyl-CoA C-acyltransferase(decarboxylating, oxoacyl- and enoyl-reducing), EC 1.3.1.9
   H+ + NADH + (2E)-Octenoyl-[acp] → NAD + Octanoyl-ACP  (cytosol)
   Genes: BCPNCO_02550

5. Hexanoyl-[acyl-carrier protein]:malonyl-CoA C-acyltransferase(decarboxylating, oxoacyl- and enoyl-reducing), EC 1.3.1.9
   H+ + NADH + (2E)-Hexenoyl-[acp] → NAD + Hexanoyl-ACP  (cytosol)
   Genes: BCPNCO_02550

6. Decanoyl-[acyl-carrier protein]:malonyl-CoA C-acyltransferase(decarboxylating, oxoacyl- and enoyl-reducing), EC 1.3.1.9
   H+ + NADH + (2E)-Decenoyl-[acp] → NAD + Decanoyl-ACP  (cytosol)
   Genes: BCPNCO_02550

7. Hexadecanoyl-[acyl-carrier protein]:malonyl-CoA C-acyltransferase(decarboxylating, oxoacyl- and enoyl-reducing), EC 1.3.1.9
   H+ + NADH + (2E)-Hexadecenoyl-[acp] → NAD + hexadecanoyl-acp  (cytosol)
   Genes: BCPNCO_02550

8. acyl-[acyl-carrier-protein]:NAD+ oxidoreductase, EC 1.3.1.9
   H+ + NADH + trans-2,3-Dehydroacyl-[acyl-carrier protein] → NAD + Acyl-[acyl-carrier protein]  (cytosol)
   Genes: BCPNCO_02550

9. rxn07579, EC 1.3.1.9
   H+ + NADH + (2E)-Octadecenoyl-[acp] → NAD + Stearoyl-[acyl-carrier protein]  (cytosol)
   Genes: BCPNCO_02550

10. enoyl-[acyl-carrier-protein] reductase (NADH) (n-C12:1), EC 1.3.1.9
   H+ + NADH + trans-3-cis-5-dodecenoyl-[acyl-carrier protein] ⇌ NAD + cis-dodec-5-enoyl-[acyl-carrier protein]  (cytosol)
   Genes: BCPNCO_02550

11. enoyl-[acyl-carrier-protein] reductase (NADH) (n-C14:1), EC 1.3.1.9
   H+ + NADH + trans-3-cis-7-myristoleoyl-[acyl-carrier protein] ⇌ NAD + Tetradecenoyl-ACP  (cytosol)
   Genes: BCPNCO_02550

12. trans hexadecenoyl-[acp] reductase, EC 1.3.1.9
   H+ + NADH + (2E)-Hexadecenoyl-[acp] → NAD + Palmitoyl-ACP  (cytosol)
   Genes: BCPNCO_02550

13. enoyl-[acyl-carrier-protein] reductase (NADH) (n-C16:1), EC 1.3.1.9
   H+ + NADH + trans-3-cis-9-palmitoleoyl-[acyl-carrier protein] ⇌ NAD + Hexadecenoyl-ACP  (cytosol)
   Genes: BCPNCO_02550

14. enoyl-[acyl-carrier-protein] reductase (NADH) (n-C18:1), EC 1.3.1.9
   H+ + NADH + trans-3-cis-11-vacceoyl-[acyl-carrier protein] ⇌ NAD + Octadecenoyl-ACP  (cytosol)
   Genes: BCPNCO_02550